Nitrogen metabolism in Paenibacillus graminis C4D1M
Subsystem of AGORA 1.03 Paenibacillus graminis C4D1M, a genome-scale metabolic model of Paenibacillus graminis C4D1M. It holds 5 reactions and 14 genes.

1. nitric oxide dioxygenase, EC 1.14.12.17
   NADH + 2 Nitric oxide + 2 O2 => H+ + NAD+ + 2 Nitrate  (cytosol)
   Genes: g.1267.peg.3863 or g.1267.peg.68 or g.1267.peg.2713

2. Nitrate reductase (Ubiquinol-8)
   2 H+ [cytosol] + Nitrate [cytosol] + Ubiquinol-8 [cytosol] => H2O [cytosol] + 2 H+ [extracellular space] + Nitrite [cytosol] + Ubiquinone-8 [cytosol]
   Genes: g.1267.peg.3969 or (g.1267.peg.5031 and g.1267.peg.5179 and (g.1267.peg.2296 or g.1267.peg.2039) and (g.1267.peg.5902 or g.1267.peg.2021))

3. Nitrate reductase (Menaquinol-8)
   2 H+ [cytosol] + Menaquinol 8 [cytosol] + Nitrate [cytosol] => H2O [cytosol] + 2 H+ [extracellular space] + Menaquinone 8 [cytosol] + Nitrite [cytosol]
   Genes: (g.1267.peg.3031 or g.1267.peg.1979) or g.1267.peg.3969 or ((g.1267.peg.2039 or g.1267.peg.2296) and (g.1267.peg.5902 or g.1267.peg.2021) and g.1267.peg.5031 and g.1267.peg.5179)

4. nitric oxide dioxygenase, EC 1.14.12.17
   NADPH + 2 Nitric oxide + 2 O2 => H+ + NADP+ + 2 Nitrate  (cytosol)
   Genes: g.1267.peg.3863 or g.1267.peg.68 or g.1267.peg.2713

5. Ureidoglycolate hydrolase, EC 3.5.1.116, 3.5.3.19
   H2O + 2 H+ + (-)-Ureidoglycolate => CO2 + glyoxylate + 2 Ammonium  (cytosol)
   Genes: g.1267.peg.4468 or g.1267.peg.4056